Lysine biosynthesis in an organism or community that the file does not name
Subsystem of AAA278I18_SEED_model (celawson87/reverseEcology), a genome-scale metabolic model of an organism or community that the file does not name. It holds 6 reactions and 5 genes.
The model file names no subsystems; reactions are grouped by the subsystem or pathway that their identifiers have in BiGG, VMH, KEGG or MetaCyc, so a group may be only a fragment of its pathway.

1. LL-2,6-Diaminoheptanedioate 2-epimerase (rxn01974_c0), EC 5.1.1.7
   LL-2,6-Diaminopimelate <-> meso-2,6-Diaminopimelate  (cytosol_0)
   Genes: kb|g.261710.CDS.75

2. UDP-N-acetylmuramoyl-L-alanyl-D-glutamate:meso-2,6- (rxn02011_c0), EC 6.3.2.13
   ATP + UDP-N-acetylmuramoyl-L-alanyl-D-glutamate + meso-2,6-Diaminopimelate -> H+ + Phosphate + UDP-N-acetylmuramoyl-L-alanyl-D-gamma-glutamyl-meso-2-6-diaminopimelate + ADP  (cytosol_0)
   Genes: kb|g.261710.CDS.766

3. UDP-N-acetylmuramoyl-L-alanyl-D-glutamyl-meso-2,6- (rxn03164_c0), EC 6.3.2.10
   ATP + UDP-N-acetylmuramoyl-L-alanyl-D-gamma-glutamyl-meso-2-6-diaminopimelate + Ala-Ala -> H+ + Phosphate + ADP + UDP-N-acetylmuramoyl-L-alanyl-D-glutamyl-6-carboxy-L-lysyl-D-alanyl- D-alanine  (cytosol_0)
   Genes: kb|g.261710.CDS.767

4. meso-2,6-Diaminoheptanedioate carboxy-lyase (rxn00313_c0), EC 4.1.1.20
   H+ + meso-2,6-Diaminopimelate -> CO2 + L-Lysine  (cytosol_0)
   Genes: kb|g.261710.CDS.210

5. N-Succinyl-L-2,6-diaminoheptanedioate:2-ocoglytarate (rxn03087_c0), EC 2.6.1.17
   N-Succinyl-L-2,6-diaminopimelate + 2-Oxoglutarate <-> L-Glutamate + N-Succinyl-L-2-amino-6-oxopimelate  (cytosol_0)
   Genes: kb|g.261710.CDS.501

6. rxn03012 (rxn03012_c0), EC 3.5.99.-
   L-2-Amino-6-oxopimelate -> H+ + H2O + tetrahydrodipicolinate  (cytosol_0)
   Genes: unknown gene

Genes: kb|g.261710.CDS.767, kb|g.261710.CDS.75, kb|g.261710.CDS.766, kb|g.261710.CDS.210, kb|g.261710.CDS.501